Cardiolipin Biosynthesis CL(i-13:0/16:0/20:0/22:0) (SMP0315417)

Organism: Mus musculus
Category: Metabolite Pathway / Metabolic

Summary:
Cardiolipin (CL) is an important component of the inner mitochondrial membrane where it constitutes about 20% of the total lipid composition. It is essential for the optimal function of numerous enzymes that are involved in mitochondrial energy metabolism (Wikipedia). Cardiolipin biosynthesis occurs mainly in the mitochondria, but there also exists an alternative synthesis route for CDP-diacylglycerol that takes place in the endoplasmic reticulum. This second route may supplement this pathway. All membrane-localized enzymes are coloured dark green in the image. First, dihydroxyacetone phosphate (or glycerone phosphate) from glycolysis is used by the cytosolic enzyme glycerol-3-phosphate dehydrogenase [NAD(+)] to synthesize sn-glycerol 3-phosphate. Second, the mitochondrial outer membrane enzyme glycerol-3-phosphate acyltransferase esterifies an acyl-group to the sn-1 position of sn-glycerol 3-phosphate to form 1-acyl-sn-glycerol 3-phosphate (lysophosphatidic acid or LPA). Third, the enzyme 1-acyl-sn-glycerol-3-phosphate acyltransferase converts LPA into phosphatidic acid (PA or 1,2-diacyl-sn-glycerol 3-phosphate) by esterifying an acyl-group to the sn-2 position of the glycerol backbone. PA is then transferred to the inner mitochondrial membrane to continue cardiolipin synthesis. Fourth, magnesium-dependent phosphatidate cytidylyltransferase catalyzes the conversion of PA into CDP-diacylglycerol. Fifth, CDP-diacylglycerol--glycerol-3-phosphate 3-phosphatidyltransferase synthesizes phosphatidylglycerophosphate (PGP). Sixth, phosphatidylglycerophosphatase and protein-tyrosine phosphatase dephosphorylates PGP to form phosphatidylglycerol (PG). Last, cardiolipin synthase catalyzes the synthesis of cardiolipin by transferring a phosphatidyl group from a second CDP-diacylglycerol to PG. It requires a divalent metal cation cofactor.

Proteins:
Glycerol-3-phosphate dehydrogenase [NAD(+)], cytoplasmic (Gpd1, P13707); Glycerol-3-phosphate dehydrogenase [NAD(+)], cytoplasmic (Gpd1, Q5DTS5); 1-Acyl-sn-glycerol-3-phosphate acyltransferase epsilon (Agpat5, Q9D1E8); 1-acyl-sn-glycerol-3-phosphate acyltransferase epsilon (Agpat5, Q8CGN6); Phosphatidate cytidylyltransferase 2 (Cds2, Q99L43); Phosphatidate cytidylyltransferase 2 (Cds2, Q6NSU1); CDP-diacylglycerol--glycerol-3-phosphate 3-phosphatidyltransferase, mitochondrial (Pgs1, Q8BHF7); CDP-diacylglycerol--glycerol-3-phosphate 3-phosphatidyltransferase, mitochondrial (Pgs1, Q8R4R7); Phosphatidylglycerophosphatase and protein-tyrosine phosphatase 1 (Ptpmt1, Q66GT5); Phosphatidylglycerophosphatase and protein-tyrosine phosphatase 1 (Ptpmt1, Q9D622); Glycerol-3-phosphate acyltransferase; Cardiolipin synthase

Genes in the diagram:
Gpam, Crls1

Metabolites:
CDP-DG(20:0/22:0); Coenzyme A; Cytidine monophosphate; Cytidine triphosphate; Dihydroxyacetone phosphate; Glycerol 3-phosphate; Hydrogen Ion; Isotridecanoyl-CoA; LysoPA(i-13:0/0:0); NAD; NADH; PG(16:0/16:0); Phosphate; Pyrophosphate; Water

Reactions among these elements:
1. Dihydroxyacetone phosphate + NADH => Glycerol 3-phosphate + NAD; enzyme: Glycerol-3-phosphate dehydrogenase [NAD(+)], cytoplasmic (Gpd1)
2. Isotridecanoyl-CoA + Glycerol 3-phosphate => Coenzyme A + LysoPA(i-13:0/0:0); enzyme: Glycerol-3-phosphate acyltransferase

References:
PMID 3027100, PMID 3755721, PMID 3015943, PMID 1721057, PMID 16682971, PMID 16141072